A KEGG organism pathway
Organism: Methanochimaera problematica (Prokaryotes > Archaea > Methanobacteriota > Methanochimaera)
Genes are placed on KEGG's reference pathway by orthology. The organism may not use every step.
Only part of this genome's gene assignments is listed here.

[Reactions]
Nitrogen => Ammonia. 16 ATP + Nitrogen + 8 Reduced ferredoxin + 8 H+ + 16 H2O <=> 16 Orthophosphate + 16 ADP + 8 Oxidized ferredoxin + 2 Ammonia + Hydrogen (R05185, EC 1.18.6.1). Catalysed by nitrogenase iron protein NifH: cfbC (F1737_01115).

This pathway is Nitrogen cycle - Methanochimaera problematica.
KEGG pathway mefw01310
Class: Pathway map
